blankName (saracardoso/Metabolic_Models): Transport reactions (part 18 of 21)
Organism: Homo sapiens
4034 reactions and 586 genes.

reaction | equation | compartment | EC | gene rule | PMID
MAR05046 | cholesterol [lysosome] <-> cholesterol [mitochondria] | several | - | STARD3 | -
MAR01917 | cholesterol [cytosol] <-> cholesterol [lysosome] | several | - | HDLBP or NPC1 | -
MAR05045 | cholesterol [lysosome] -> cholesterol [endoplasmic reticulum] | several | - | - | - Closed in the default model.
MAR01530 | cholesterol [cytosol] <-> cholesterol [endoplasmic reticulum] | several | - | - | -
Cholesterol Intracellular Transport | cholesterol [endoplasmic reticulum] -> cholesterol [mitochondria] | several | - | - | 12370263, 12770731 Closed in the default model.
ATP-Binding Cassette (ABC) Tcdb:3.A.1.204.5 | ATP [endoplasmic reticulum] + cholesterol [endoplasmic reticulum] + H2O [endoplasmic reticulum] -> ADP [endoplasmic reticulum] + cholesterol [extracellular] + H+ [endoplasmic reticulum] + Pi [endoplasmic reticulum] | several | - | ABCG5 and ABCG8 | 15209530 Closed in the default model.
MAR01916 | cholesterol [cytosol] <-> cholesterol [Golgi apparatus] | several | - | HDLBP or NPC1 | -
MAR08661 | ATP [cytosol] + cholesterol [Golgi apparatus] + H2O [cytosol] -> ADP [cytosol] + cholesterol [cytosol] + H+ [cytosol] + Pi [cytosol] | several | - | ABCA1 | -
MAR04321 | fructose [cytosol] <-> fructose [extracellular] | several | - | SLC2A9 or SLC2A11 or SLC2A8 or SLC2A5 or SLC2A2 or SLC2A7 | 12750891
MAR08872 | fructose [extracellular] + Na+ [extracellular] -> fructose [cytosol] + Na+ [cytosol] | several | - | SLC5A9 | - Closed in the default model.
MAR04844 | adenosine [cytosol] + inosine [extracellular] <-> adenosine [extracellular] + inosine [cytosol] | several | 2.3.1.85 | FASN | 1550832, 8438778
MAR04845 | adenosine [extracellular] + Na+ [extracellular] -> adenosine [cytosol] + Na+ [cytosol] | several | - | SLC28A2 or SLC28A1 or SLC28A3 | 12856181, 10772724
MAR05032 | adenosine [cytosol] -> adenosine [extracellular] | several | - | SLC29A1 or SLC29A4 or SLC29A2 | 12838422, 12006583, 14747464, 16595656, 17187757, 17279066, 7479738 Closed in the default model.
MAR06355 | adenosine [extracellular] + 2 Na+ [extracellular] -> adenosine [cytosol] + 2 Na+ [cytosol] | several | - | SLC28A3 | 12856181 Closed in the default model.
MAR05031 | adenosine [cytosol] <-> adenosine [mitochondria] | several | - | SLC29A1 | 12838422, 12006583, 14747464, 16595656, 17187757, 17279066, 7479738
MAR07714 | adenosine [cytosol] -> adenosine [lysosome] | several | - | SLC29A3 | - Closed in the default model.
Adenosine Transport Cnt3 | adenosine [extracellular] + H+ [extracellular] -> adenosine [cytosol] + H+ [cytosol] | several | - | SLC29A4 or SLC28A3 | - Closed in the default model.
MAR05042 | inosine [cytosol] -> inosine [extracellular] | several | - | SLC29A1 or SLC29A2 | 12838422, 12006583, 14747464, 16595656, 17187757, 17279066, 7479738 Closed in the default model.
MAR06353 | inosine [extracellular] + Na+ [extracellular] -> inosine [cytosol] + Na+ [cytosol] | several | - | SLC28A2 or SLC28A3 | 12856181, 10772724 Closed in the default model.
MAR06357 | inosine [extracellular] + 2 Na+ [extracellular] -> inosine [cytosol] + 2 Na+ [cytosol] | several | - | SLC28A3 | 12856181 Closed in the default model.
Inosine Transport in via Proton Symport, Reversible | H+ [extracellular] + inosine [extracellular] -> H+ [cytosol] + inosine [cytosol] | several | - | SLC28A3 | - Closed in the default model.
MAR04861 | inositol [cytosol] <-> inositol [extracellular] | several | - | SLC2A13 | 10785372, 1313850, 1992775, 3085711, 7822436, 8240303
MAR08911 | inositol [extracellular] + Na+ [extracellular] -> inositol [cytosol] + Na+ [cytosol] | several | - | SLC5A3 | -
MAR04860 | inositol [cytosol] -> inositol [endoplasmic reticulum] | several | - | - | 10785372, 1313850, 1992775, 3085711, 7822436, 8240303
MAR08912 | inositol [extracellular] + 2 Na+ [extracellular] -> inositol [cytosol] + 2 Na+ [cytosol] | several | - | SLC5A11 or SLC5A3 | -
MAR09611 | H+ [extracellular] + inositol [extracellular] -> H+ [cytosol] + inositol [cytosol] | several | - | SLC2A13 | -
MAR04958 | ribose [cytosol] <-> ribose [extracellular] | several | - | - | 15234337
Ribose Transport in via Proton Symporter | H+ [extracellular] + ribose [extracellular] -> H+ [cytosol] + ribose [cytosol] | several | - | - | 15234337 Closed in the default model.
MAR04983 | Na+ [extracellular] + thymidine [extracellular] -> Na+ [cytosol] + thymidine [cytosol] | several | - | SLC28A1 | 12856181, 10772724 Closed in the default model.
MAR05034 | thymidine [cytosol] <-> thymidine [extracellular] | several | - | SLC29A1 or SLC29A2 | 12838422, 12006583, 14747464, 16595656, 17187757, 17279066, 7479738
MAR06356 | 2 Na+ [extracellular] + thymidine [extracellular] -> 2 Na+ [cytosol] + thymidine [cytosol] | several | - | SLC28A3 | 12856181 Closed in the default model.
MAR05033 | thymidine [cytosol] <-> thymidine [mitochondria] | several | - | SLC29A1 | 12838422, 12006583, 14747464, 16595656, 17187757, 17279066, 7479738
MAR07726 | thymidine [cytosol] -> thymidine [lysosome] | several | - | SLC29A3 | - Closed in the default model.
Thymidine Transport in via Proton Symport Reversible | H+ [extracellular] + thymidine [extracellular] -> H+ [cytosol] + thymidine [cytosol] | several | - | SLC28A3 | - Closed in the default model.
MAR04989 | nicotinate [cytosol] -> nicotinate [extracellular] | several | - | - | 17928533 Closed in the default model.
Transport of Nicotinate | H+ [extracellular] + nicotinate [extracellular] -> H+ [cytosol] + nicotinate [cytosol] | several | - | SLC22A13 | 18411268, 15728713 Closed in the default model.
Nicotinate Transport by Smct1 | Na+ [extracellular] + nicotinate [extracellular] <-> Na+ [cytosol] + nicotinate [cytosol] | several | - | SLC5A8 | -
MAR04992 | creatine [cytosol] <-> creatine [extracellular] | several | - | SLC6A8 | 11165387, 12110547, 12145274, 15918910, 3896131, 9386672
MAR08429 | creatine [extracellular] + 2 Na+ [extracellular] -> creatine [cytosol] + 2 Na+ [cytosol] | several | - | SLC6A8 | - Closed in the default model.
MAR08428 | creatine [cytosol] -> creatine [mitochondria] | several | - | - | - Closed in the default model.
MAR05003 | cytidine [cytosol] -> cytidine [extracellular] | several | - | SLC29A1 or SLC29A2 | 12838422, 12006583, 14747464, 16595656, 17187757, 17279066, 7479738 Closed in the default model.
MAR05038 | cytidine [extracellular] + Na+ [extracellular] -> cytidine [cytosol] + Na+ [cytosol] | several | - | SLC28A1 | 12856181, 10772724
MAR07723 | cytidine [cytosol] <-> cytidine [mitochondria] | several | - | SLC29A1 | -
MAR08447 | cytidine [cytosol] -> cytidine [nucleus] | several | - | - | - Closed in the default model.
MAR07722 | cytidine [cytosol] -> cytidine [lysosome] | several | - | SLC29A3 | - Closed in the default model.
MAR06361 | cytidine [extracellular] + 2 Na+ [extracellular] -> cytidine [cytosol] + 2 Na+ [cytosol] | several | - | SLC28A3 | 12856181 Closed in the default model.
Cytidine Transport in via Proton Symport, Reversible | cytidine [extracellular] + H+ [extracellular] -> cytidine [cytosol] + H+ [cytosol] | several | - | SLC28A3 | - Closed in the default model.
MAR05008 | deoxyuridine [cytosol] <-> deoxyuridine [extracellular] | several | - | SLC29A1 or SLC29A2 | 12838422, 12006583, 14747464, 16595656, 17187757, 17279066, 7479738
MAR06352 | deoxyuridine [extracellular] + Na+ [extracellular] -> deoxyuridine [cytosol] + Na+ [cytosol] | several | - | SLC28A2 or SLC28A1 or SLC28A3 | 12856181, 10772724 Closed in the default model.
MAR08868 | deoxyuridine [cytosol] -> deoxyuridine [nucleus] | several | - | - | - Closed in the default model.
MAR06362 | deoxyuridine [extracellular] + 2 Na+ [extracellular] -> deoxyuridine [cytosol] + 2 Na+ [cytosol] | several | - | SLC28A3 | 12856181 Closed in the default model.
MAR05013 | spermine [cytosol] <-> spermine [extracellular] | several | - | SLC22A1 | 1526979
Spermine Transport via Proton Antiport | H+ [cytosol] + spermine [extracellular] -> H+ [extracellular] + spermine [cytosol] | several | - | - | 21749716 Closed in the default model.
MAR05021 | ascorbate [extracellular] + Na+ [extracellular] -> ascorbate [cytosol] + Na+ [cytosol] | several | - | SLC23A2 or SLC23A1 | 14977409
MAR08618 | ascorbate [cytosol] <-> ascorbate [extracellular] | several | - | - | -
MAR06275 | ascorbate [extracellular] + 2 Na+ [extracellular] -> ascorbate [cytosol] + 2 Na+ [cytosol] | several | - | SLC23A2 or SLC23A1 | 12845532
Transport of L-Ascorbate by Svct1 Or Svct2 Transporter | ascorbate [extracellular] + ATP [cytosol] + H2O [cytosol] + 2 Na+ [extracellular] -> ADP [cytosol] + ascorbate [cytosol] + H+ [cytosol] + 2 Na+ [cytosol] + Pi [cytosol] | several | - | SLC23A2 or SLC23A1 | 18094143, 11396616, 17222174
MAR05035 | uridine [cytosol] -> uridine [extracellular] | several | - | SLC29A1 or SLC29A2 | 12838422, 12006583, 14747464, 16595656, 17187757, 17279066, 7479738 Closed in the default model.
MAR06351 | Na+ [extracellular] + uridine [extracellular] -> Na+ [cytosol] + uridine [cytosol] | several | - | SLC28A2 or SLC28A1 | 12856181, 10772724 Closed in the default model.
MAR07719 | uridine [cytosol] <-> uridine [mitochondria] | several | - | SLC29A1 | -
MAR08862 | uridine [cytosol] -> uridine [nucleus] | several | - | - | - Closed in the default model.
MAR07718 | uridine [cytosol] -> uridine [lysosome] | several | - | SLC29A3 | - Closed in the default model.
MAR06358 | 2 Na+ [extracellular] + uridine [extracellular] -> 2 Na+ [cytosol] + uridine [cytosol] | several | - | SLC28A3 | 12856181 Closed in the default model.
Uridine Transport in via Proton Symport Reversible | H+ [extracellular] + uridine [extracellular] -> H+ [cytosol] + uridine [cytosol] | several | - | SLC28A3 | - Closed in the default model.
MAR05039 | deoxyadenosine [extracellular] + Na+ [extracellular] -> deoxyadenosine [cytosol] + Na+ [cytosol] | several | - | SLC28A1 | 12856181, 10772724 Closed in the default model.
MAR06367 | deoxyadenosine [cytosol] -> deoxyadenosine [extracellular] | several | - | SLC29A1 or SLC29A2 | 12838422, 12006583, 14747464, 16595656, 17187757, 17279066, 7479738 Closed in the default model.
MAR06363 | deoxyadenosine [extracellular] + 2 Na+ [extracellular] -> deoxyadenosine [cytosol] + 2 Na+ [cytosol] | several | - | SLC28A3 | 12856181 Closed in the default model.
MAR05040 | deoxycytidine [extracellular] + Na+ [extracellular] -> deoxycytidine [cytosol] + Na+ [cytosol] | several | - | SLC28A1 | 12856181, 10772724 Closed in the default model.
MAR06368 | deoxycytidine [cytosol] <-> deoxycytidine [extracellular] | several | - | SLC29A1 or SLC29A2 | 12838422, 12006583, 14747464, 16595656, 17187757, 17279066, 7479738
MAR06364 | deoxycytidine [extracellular] + 2 Na+ [extracellular] -> deoxycytidine [cytosol] + 2 Na+ [cytosol] | several | - | SLC28A3 | 12856181 Closed in the default model.
MAR08475 | deoxycytidine [cytosol] <-> deoxycytidine [mitochondria] | several | - | SLC29A1 or SLC29A2 | 12838422, 12006583, 14747464, 16595656, 17187757, 17279066, 7479738
MAR08476 | deoxycytidine [cytosol] <-> deoxycytidine [nucleus] | several | - | SLC29A1 or SLC29A2 | 12838422, 12006583, 14747464, 16595656, 17187757, 17279066, 7479738
MAR05041 | deoxyguanosine [extracellular] + Na+ [extracellular] -> deoxyguanosine [cytosol] + Na+ [cytosol] | several | - | SLC28A2 | 12856181, 10772724 Closed in the default model.
MAR06366 | deoxyguanosine [cytosol] <-> deoxyguanosine [extracellular] | several | - | SLC29A1 or SLC29A2 | 12838422, 12006583, 14747464, 16595656, 17187757, 17279066, 7479738
MAR06359 | deoxyguanosine [extracellular] + 2 Na+ [extracellular] -> deoxyguanosine [cytosol] + 2 Na+ [cytosol] | several | - | SLC28A3 | 12856181 Closed in the default model.
MAR04997 | deoxyguanosine [cytosol] -> deoxyguanosine [mitochondria] | several | - | SLC29A1 or SLC29A2 | 12006583, 16595656, 17187757, 3566277
MAR05444 | ATP [cytosol] + H2O [cytosol] + S-glutathionyl-2-4-dinitrobenzene [cytosol] -> ADP [cytosol] + H+ [cytosol] + Pi [cytosol] + S-glutathionyl-2-4-dinitrobenzene [extracellular] | several | - | ABCC5 | -
MAR05445 | ATP [cytosol] + H2O [cytosol] + S-glutathionyl-ethacrynic acid [cytosol] -> ADP [cytosol] + H+ [cytosol] + Pi [cytosol] + S-glutathionyl-ethacrynic acid [extracellular] | several | - | ABCC5 | -
MAR05987 | Fe2+ [extracellular] + H+ [extracellular] -> Fe2+ [cytosol] + H+ [cytosol] | several | - | SLC11A1 or SLC11A2 or SLC40A1 | 14530970
MAR09197 | Fe2+ [cytosol] -> Fe2+ [extracellular] | several | - | SLC40A1 | -
MAR05420 | Fe2+ [cytosol] -> Fe2+ [mitochondria] | several | - | SLC25A37 or SLC25A28 | -
Transport of Iron (Fe2+), Mitochondrial | Fe2+ [cytosol] + H+ [inner mitochondria] -> Fe2+ [mitochondria] + H+ [mitochondria] | several | - | - | 10383398, 12755454 Closed in the default model.
MAR05989 | H+ [extracellular] + zinc [extracellular] -> H+ [cytosol] + zinc [cytosol] | several | - | SLC7A6 or SLC39A14 or SLC11A2 or SLC39A8 or SLC39A5 or SLC39A6 or SLC39A3 or SLC39A1 or SLC39A4 or SLC39A2 or SLC39A10 | 14530970 Closed in the default model.
MAR06370 | zinc [cytosol] -> zinc [extracellular] | several | - | SLC30A1 | 12748859 Closed in the default model.
MAR06059 | H+ [extracellular] + thiamin [extracellular] -> H+ [cytosol] + thiamin [cytosol] | several | - | SLC19A2 or SLC19A3 | 14770311 Closed in the default model.
Transport of Thiamine | ATP [cytosol] + H2O [cytosol] + thiamin [cytosol] -> ADP [cytosol] + H+ [cytosol] + Pi [cytosol] + thiamin [extracellular] | several | - | - | 10964259, 8254515 Closed in the default model.
Thiamine Transprot (Passive - Red Blood Cell) | thiamin [extracellular] -> thiamin [cytosol] | several | - | - | 21749716 Closed in the default model.
Thiamine Transport in via Proton Antiport | H+ [cytosol] + thiamin [extracellular] <-> H+ [extracellular] + thiamin [cytosol] | several | - | SLC19A2 or SLC19A3 | -
MAR06109 | bilirubin [extracellular] + HCO3- [cytosol] + S-glutathionyl-2-4-dinitrobenzene [cytosol] -> bilirubin [cytosol] + HCO3- [extracellular] + S-glutathionyl-2-4-dinitrobenzene [extracellular] | several | - | SLCO1A2 and SLCO1B3 | 14579113, 11076396 Closed in the default model.
MAR06110 | bilirubin [extracellular] + HCO3- [cytosol] + S-glutathionyl-ethacrynic acid [cytosol] -> bilirubin [cytosol] + HCO3- [extracellular] + S-glutathionyl-ethacrynic acid [extracellular] | several | - | SLCO1A2 and SLCO1B3 | 14579113, 11076396 Closed in the default model.
MAR06185 | HCO3- [cytosol] + prostaglandin D2 [extracellular] + S-glutathionyl-2-4-dinitrobenzene [cytosol] -> HCO3- [extracellular] + prostaglandin D2 [cytosol] + S-glutathionyl-2-4-dinitrobenzene [extracellular] | several | - | SLCO1B1 | 14579113, 11076396 Closed in the default model.
MAR06200 | HCO3- [cytosol] + prostaglandin F2alpha [extracellular] + S-glutathionyl-2-4-dinitrobenzene [cytosol] -> HCO3- [extracellular] + prostaglandin F2alpha [cytosol] + S-glutathionyl-2-4-dinitrobenzene [extracellular] | several | - | SLCO1B1 | 14579113, 11076396 Closed in the default model.
MAR06201 | HCO3- [cytosol] + prostaglandin F2alpha [extracellular] + S-glutathionyl-ethacrynic acid [cytosol] -> HCO3- [extracellular] + prostaglandin F2alpha [cytosol] + S-glutathionyl-ethacrynic acid [extracellular] | several | - | SLCO1B1 | 14579113, 11076396 Closed in the default model.
MAR06354 | deoxyinosine [extracellular] + Na+ [extracellular] -> deoxyinosine [cytosol] + Na+ [cytosol] | several | - | SLC28A2 or SLC28A3 | 12856181, 10772724 Closed in the default model.
MAR06369 | deoxyinosine [cytosol] -> deoxyinosine [extracellular] | several | - | SLC29A1 or SLC29A2 | 12838422, 12006583, 14747464, 16595656, 17187757, 17279066, 7479738 Closed in the default model.
MAR06365 | deoxyinosine [extracellular] + 2 Na+ [extracellular] -> deoxyinosine [cytosol] + 2 Na+ [cytosol] | several | - | SLC28A3 | 12856181 Closed in the default model.
MAR06991 | nitrite [cytosol] <-> nitrite [extracellular] | several | - | - | -
Nitrite Dioxide Transport, Assumed Diffusion | H+ [extracellular] + nitrite [extracellular] -> H+ [cytosol] + nitrite [cytosol] | several | - | - | - Closed in the default model.
MAR07629 | ATP [cytosol] + 2 Ca2+ [cytosol] + H2O [cytosol] -> ADP [cytosol] + 2 Ca2+ [extracellular] + H+ [cytosol] + Pi [cytosol] | several | 3.6.3.8 | ATP2C1 or ATP2B4 or ATP2C2 or ATP2B3 or ATP2B1 or ATP2A3 or ATP2B2 or ATP2A2 or ATP2A1 | - Closed in the default model.
Na+/Ca2+-NH4+ Antiport | Ca2+ [extracellular] + 4 Na+ [cytosol] + NH4+ [extracellular] -> Ca2+ [cytosol] + 4 Na+ [extracellular] + NH4+ [cytosol] | several | - | SLC24A1 or SLC24A2 | 10484410, 10662833, 11294880, 12379639, 14770312, 9478004 Closed in the default model.
MAR07630 | Ca2+ [cytosol] + 3 Na+ [extracellular] -> Ca2+ [extracellular] + 3 Na+ [cytosol] | several | - | SLC8A3 or SLC8A2 or SLC8A1 | - Closed in the default model.
Calcium (Ca+2) Transport via Diffusion (Extracellular to Cytosol) | Ca2+ [extracellular] <-> Ca2+ [cytosol] | several | - | - | 21749716
MAR07631 | Ca2+ [cytosol] + K+ [cytosol] + 4 Na+ [extracellular] -> Ca2+ [extracellular] + K+ [extracellular] + 4 Na+ [cytosol] | several | - | SLC24A1 or SLC24A4 or SLC24A2 or SLC24A3 or SLC24A5 | - Closed in the default model.
MAR07632 | Ca2+ [cytosol] + 4 Na+ [extracellular] + NH3 [cytosol] -> Ca2+ [extracellular] + 4 Na+ [cytosol] + NH3 [extracellular] | several | - | SLC24A1 or SLC24A2 | - Closed in the default model.
Ca ATPase | ATP [cytosol] + Ca2+ [cytosol] + H2O [cytosol] -> ADP [cytosol] + Ca2+ [extracellular] + H+ [extracellular] + Pi [cytosol] | several | 3.6.3.6 | ATP2B4 or ATP2B3 or ATP2B1 or ATP2B2 | 7876199, 8396145
Transport of Homocarnosine | Ca2+ [cytosol] + H+ [extracellular] + homocarnosine [cytosol] -> Ca2+ [extracellular] + H+ [cytosol] + homocarnosine [extracellular] | several | - | - | 24514908 Closed in the default model.
MAR07639 | D-aspartate [extracellular] + H+ [extracellular] + K+ [cytosol] + 3 Na+ [extracellular] -> D-aspartate [cytosol] + H+ [cytosol] + K+ [extracellular] + 3 Na+ [cytosol] | several | - | SLC1A3 or SLC1A6 or SLC1A1 or SLC1A2 or SLC1A7 | - Closed in the default model.
MAR07640 | D-aspartate [cytosol] <-> D-aspartate [peroxisome] | several | - | - | -
D-Aspartate Transport, Extracellular | D-aspartate [cytosol] <-> D-aspartate [extracellular] | several | - | - | -
MAR07650 | ATP [cytosol] + estradiol-17beta 3-glucuronide [cytosol] + H2O [cytosol] -> ADP [cytosol] + estradiol-17beta 3-glucuronide [extracellular] + H+ [cytosol] + Pi [cytosol] | several | - | ABCC4 | -
MAR07651 | estradiol-17beta 3-glucuronide [extracellular] + HCO3- [cytosol] -> estradiol-17beta 3-glucuronide [cytosol] + HCO3- [extracellular] | several | - | SLCO1A2 or SLCO4A1 or SLCO1B3 or SLCO1B1 or SLCO1C1 | - Closed in the default model.
MAR07649 | estradiol-17beta 3-glucuronide [cytosol] <-> estradiol-17beta 3-glucuronide [endoplasmic reticulum] | several | - | SLCO1A2 or SLCO4A1 or SLCO1B3 or SLCO1B1 or SLCO1C1 | -
17Beta-Estradiol 3-Glucosiduronic Acid Transport by ABCa8 | ATP [cytosol] + estradiol-17beta 3-glucuronide [extracellular] + H2O [cytosol] -> ADP [cytosol] + estradiol-17beta 3-glucuronide [cytosol] + H+ [cytosol] + Pi [cytosol] | several | - | ABCA8 | - Closed in the default model.
MAR07666 | biotin [extracellular] + H+ [extracellular] -> biotin [cytosol] + H+ [cytosol] | several | - | SLC16A1 | -
MAR07665 | biotin [cytosol] -> biotin [nucleus] | several | - | - | - Closed in the default model.
Release of Biotin Across the Basolatral Membrane | biotin [cytosol] -> biotin [extracellular] | several | - | - | 1953660, 21749321
MAR07667 | ATP [cytosol] + biotin [extracellular] + H2O [cytosol] + 2 Na+ [extracellular] -> ADP [cytosol] + biotin [cytosol] + H+ [cytosol] + 2 Na+ [cytosol] + Pi [cytosol] | several | - | SLC5A6 | - Closed in the default model.
MAR09609 | biotin [extracellular] + 2 Na+ [extracellular] -> biotin [cytosol] + 2 Na+ [cytosol] | several | - | SLC5A6 | - Closed in the default model.
Biotin Transport via Sodium Symport | ATP [cytosol] + biotin [extracellular] + H2O [cytosol] + Na+ [extracellular] -> ADP [cytosol] + biotin [cytosol] + H+ [cytosol] + Na+ [cytosol] + Pi [cytosol] | several | - | SLC5A6 | 10329687, 10334869, 12646417, 15561972, 9516450 Closed in the default model.
Biotin Uptake (Antiport) | biotin [extracellular] + H+ [cytosol] -> biotin [cytosol] + H+ [extracellular] | several | - | SLC19A3 | 14770311, 15623830 Closed in the default model.
MAR08015 | vitamin D3 [cytosol] -> vitamin D3 [extracellular] | several | - | - | -
MAR08076 | 2 HCO3- [cytosol] + Na+ [cytosol] -> 2 HCO3- [extracellular] + Na+ [extracellular] | several | - | SLC4A7 or SLC4A4 or SLC4A9 or SLC4A5 | - Closed in the default model.
MAR08077 | 3 HCO3- [cytosol] + Na+ [cytosol] -> 3 HCO3- [extracellular] + Na+ [extracellular] | several | - | SLC4A7 or SLC4A4 or SLC4A9 or SLC4A5 | - Closed in the default model.
MAR08364 | acetone [extracellular] + H+ [extracellular] -> acetone [cytosol] + H+ [cytosol] | several | - | SLC16A7 or SLC16A3 or SLC16A1 | -
MAR08365 | acetone [cytosol] + H+ [inner mitochondria] -> acetone [mitochondria] + H+ [mitochondria] | several | - | SLC16A1 | -
Free Diffusion | acetone [mitochondria] -> acetone [extracellular] | several | - | - | 4358819
MAR08635 | bilirubin [extracellular] + HCO3- [cytosol] -> bilirubin [cytosol] + HCO3- [extracellular] | several | - | SLCO1B1 | - Closed in the default model.
MAR08922 | 2 ATP [cytosol] + 2 H2O [cytosol] + 3 L-metanephrine [cytosol] -> 2 ADP [cytosol] + 2 H+ [cytosol] + 3 L-metanephrine [extracellular] + 2 Pi [cytosol] | several | - | - | -
Transport of Metanephrine | L-metanephrine [extracellular] -> L-metanephrine [cytosol] | several | - | - | 24870542 Closed in the default model.
Metanephrine Secretion via Secretory Vesicle (ATP Driven) | ATP [cytosol] + H2O [cytosol] + L-metanephrine [cytosol] -> ADP [cytosol] + H+ [cytosol] + L-metanephrine [extracellular] + Pi [cytosol] | several | 1.1.1.37 | - | - Closed in the default model.
MAR08923 | ATP [cytosol] + H2O [cytosol] + phylloquinone [extracellular] -> ADP [cytosol] + H+ [cytosol] + phylloquinone [cytosol] + Pi [cytosol] | several | - | - | - Closed in the default model.
Transport of Vitamin K into Lymph | phylloquinone [cytosol] -> phylloquinone [extracellular] | several | - | - | 18841274 Closed in the default model.
MAR08929 | D-proline [extracellular] + H+ [extracellular] -> D-proline [cytosol] + H+ [cytosol] | several | - | SLC36A1 | - Closed in the default model.
D-Proline Transport, Extracellular | D-proline [cytosol] -> D-proline [extracellular] | several | - | - | - Closed in the default model.
MAR08932 | HCO3- [cytosol] + prostaglandin D2 [extracellular] -> HCO3- [extracellular] + prostaglandin D2 [cytosol] | several | - | SLCO2A1 | - Closed in the default model.
MAR09178 | etiocholanolone [cytosol] <-> etiocholanolone [extracellular] | several | - | - | -
MAR09180 | D-ornithine [cytosol] -> D-ornithine [extracellular] | several | - | - | - Closed in the default model.
Transport of Ornithine, Extracellular Space | D-ornithine [cytosol] + H+ [extracellular] <-> D-ornithine [extracellular] + H+ [cytosol] | several | - | - | 12807890
MAR09195 | creatinine [cytosol] <-> creatinine [extracellular] | several | - | SLC22A2 | -
MAR09619 | creatinine [extracellular] + H+ [extracellular] -> creatinine [cytosol] + H+ [cytosol] | several | - | SLC47A1 or SLC47A2 | - Closed in the default model.
MAR09649 | coproporphyrin I [cytosol] <-> coproporphyrin I [extracellular] | several | - | - | -
Transport by OATP1B Carriers into Extracellular Space | coproporphyrin I [extracellular] + HCO3- [cytosol] -> coproporphyrin I [cytosol] + HCO3- [extracellular] | several | - | SLCO1B3 or SLCO1B1 | 26383540 Closed in the default model.
Transport by Atb Binding Cassette Transporter ABCc2 into Extracellular Space | ATP [cytosol] + coproporphyrin I [cytosol] + H2O [cytosol] -> ADP [cytosol] + coproporphyrin I [extracellular] + H+ [cytosol] + Pi [cytosol] | several | 3.6.3.44 | ABCC2 | 19656454 Closed in the default model.
MAR09650 | coproporphyrin III [cytosol] <-> coproporphyrin III [extracellular] | several | - | - | -
Transport by OATP1B Carriers into Extracellular Space | coproporphyrin III [extracellular] + HCO3- [cytosol] -> coproporphyrin III [cytosol] + HCO3- [extracellular] | several | 3.6.3.44 | SLCO1B3 or SLCO1B1 or SLCO2B1 | 26383540 Closed in the default model.
Transport by Atb Binding Cassette Transporter ABCc2 into Extracellular Space | ATP [cytosol] + coproporphyrin III [cytosol] + H2O [cytosol] -> ADP [cytosol] + coproporphyrin III [extracellular] + H+ [cytosol] + Pi [cytosol] | several | - | ABCC2 or ABCB6 | 19656454, 25573285 Closed in the default model.
MAR02116 | vitamin D3 [cytosol] + H+ [inner mitochondria] -> H+ [mitochondria] + vitamin D3 [mitochondria] | several | - | FOSL1 | - Closed in the default model.
Vitamin D3 Transport from Mitochondria | vitamin D3 [mitochondria] -> vitamin D3 [cytosol] | several | - | - | - Closed in the default model.
Vitamin D3 Transport in Mitochondria | vitamin D3 [cytosol] -> vitamin D3 [mitochondria] | several | - | - | - Closed in the default model.
MAR02127 | calcitriol [cytosol] <-> calcitriol [mitochondria] | several | - | - | -
MAR02141 | calcitriol + H+ + NADPH + O2 -> calcitetrol + H2O + NADP+ | mitochondria | 1.14.13.126 | CYP24A1 | -
MAR04743 | 5-aminolevulinate [cytosol] -> 5-aminolevulinate [mitochondria] | several | - | - | - Closed in the default model.
MAR06332 | ATP [mitochondria] + dADP [cytosol] -> ATP [cytosol] + dADP [mitochondria] | several | - | SLC25A19 | 14598172 Closed in the default model.
MAR07804 | dADP [mitochondria] + dCDP [cytosol] -> dADP [cytosol] + dCDP [mitochondria] | several | - | SLC25A19 | - Closed in the default model.
MAR06335 | ADP [mitochondria] + dADP [cytosol] -> ADP [cytosol] + dADP [mitochondria] | several | - | SLC25A19 | 14598172 Closed in the default model.
MAR07806 | dADP [mitochondria] + dGDP [cytosol] -> dADP [cytosol] + dGDP [mitochondria] | several | - | SLC25A19 | - Closed in the default model.
MAR07812 | dADP [cytosol] + dUDP [mitochondria] -> dADP [mitochondria] + dUDP [cytosol] | several | - | SLC25A19 | - Closed in the default model.
MAR07820 | dADP [cytosol] + dTDP [mitochondria] <-> dADP [mitochondria] + dTDP [cytosol] | several | - | SLC25A19 | -
MAR07831 | dADP [mitochondria] + dUTP [cytosol] -> dADP [cytosol] + dUTP [mitochondria] | several | - | SLC25A19 | - Closed in the default model.
MAR07838 | dADP [mitochondria] + dTTP [cytosol] -> dADP [cytosol] + dTTP [mitochondria] | several | - | SLC25A19 | - Closed in the default model.
MAR07844 | dADP [mitochondria] + dCTP [cytosol] -> dADP [cytosol] + dCTP [mitochondria] | several | - | SLC25A19 | - Closed in the default model.
MAR07847 | dADP [mitochondria] + dGTP [cytosol] -> dADP [cytosol] + dGTP [mitochondria] | several | - | SLC25A19 | - Closed in the default model.
MAR07854 | dADP [mitochondria] + dATP [cytosol] -> dADP [cytosol] + dATP [mitochondria] | several | - | SLC25A19 | - Closed in the default model.
MAR07808 | dTDP [cytosol] + dUDP [mitochondria] -> dTDP [mitochondria] + dUDP [cytosol] | several | - | SLC25A19 | - Closed in the default model.
MAR07818 | dGDP [cytosol] + dTDP [mitochondria] -> dGDP [mitochondria] + dTDP [cytosol] | several | - | SLC25A19 | - Closed in the default model.
MAR07829 | dGDP [mitochondria] + dUTP [cytosol] -> dGDP [cytosol] + dUTP [mitochondria] | several | - | SLC25A19 | -
MAR06333 | ATP [mitochondria] + dGDP [cytosol] -> ATP [cytosol] + dGDP [mitochondria] | several | - | SLC25A19 | 14598172 Closed in the default model.
MAR07837 | dGDP [mitochondria] + dTTP [cytosol] -> dGDP [cytosol] + dTTP [mitochondria] | several | - | SLC25A19 | - Closed in the default model.
MAR06336 | ADP [mitochondria] + dGDP [cytosol] -> ADP [cytosol] + dGDP [mitochondria] | several | - | SLC25A19 | 14598172 Closed in the default model.
MAR07843 | dCTP [cytosol] + dGDP [mitochondria] -> dCTP [mitochondria] + dGDP [cytosol] | several | - | SLC25A19 | - Closed in the default model.
MAR07810 | dGDP [cytosol] + dUDP [mitochondria] -> dGDP [mitochondria] + dUDP [cytosol] | several | - | SLC25A19 | - Closed in the default model.
MAR07851 | dGDP [mitochondria] + dGTP [cytosol] -> dGDP [cytosol] + dGTP [mitochondria] | several | - | SLC25A19 | - Closed in the default model.
MAR07824 | dCDP [mitochondria] + dGDP [cytosol] -> dCDP [cytosol] + dGDP [mitochondria] | several | - | SLC25A19 | - Closed in the default model.
MAR07814 | dCDP [cytosol] + dUDP [mitochondria] -> dCDP [mitochondria] + dUDP [cytosol] | several | - | SLC25A19 | - Closed in the default model.
MAR07830 | dATP [cytosol] + dCDP [mitochondria] -> dATP [mitochondria] + dCDP [cytosol] | several | - | SLC25A19 | - Closed in the default model.
MAR07822 | dCDP [cytosol] + dTDP [mitochondria] -> dCDP [mitochondria] + dTDP [cytosol] | several | - | SLC25A19 | - Closed in the default model.
MAR07832 | dCDP [mitochondria] + dUTP [cytosol] -> dCDP [cytosol] + dUTP [mitochondria] | several | - | SLC25A19 | - Closed in the default model.
MAR07825 | ADP [mitochondria] + dCDP [cytosol] -> ADP [cytosol] + dCDP [mitochondria] | several | - | SLC25A19 | - Closed in the default model.
MAR07840 | dCDP [mitochondria] + dTTP [cytosol] -> dCDP [cytosol] + dTTP [mitochondria] | several | - | SLC25A19 | - Closed in the default model.
MAR07826 | ATP [mitochondria] + dCDP [cytosol] -> ATP [cytosol] + dCDP [mitochondria] | several | - | SLC25A19 | - Closed in the default model.
MAR07841 | dCDP [mitochondria] + dCTP [cytosol] -> dCDP [cytosol] + dCTP [mitochondria] | several | - | SLC25A19 | - Closed in the default model.
MAR07852 | dCDP [mitochondria] + dGTP [cytosol] -> dCDP [cytosol] + dGTP [mitochondria] | several | - | SLC25A19 | - Closed in the default model.
MAR07815 | ATP [mitochondria] + dTDP [cytosol] -> ATP [cytosol] + dTDP [mitochondria] | several | - | SLC25A19 | - Closed in the default model.
MAR07827 | dTDP [mitochondria] + dUTP [cytosol] -> dTDP [cytosol] + dUTP [mitochondria] | several | - | SLC25A19 | - Closed in the default model.
MAR07816 | ADP [mitochondria] + dTDP [cytosol] -> ADP [cytosol] + dTDP [mitochondria] | several | - | SLC25A19 | - Closed in the default model.
MAR07836 | dTDP [mitochondria] + dTTP [cytosol] -> dTDP [cytosol] + dTTP [mitochondria] | several | - | SLC25A19 | - Closed in the default model.
MAR07856 | dTDP [cytosol] -> dTDP [nucleus] | several | - | - | - Closed in the default model.
MAR07848 | dATP [cytosol] + dTDP [mitochondria] -> dATP [mitochondria] + dTDP [cytosol] | several | - | SLC25A19 | - Closed in the default model.
MAR07850 | dGTP [cytosol] + dTDP [mitochondria] -> dGTP [mitochondria] + dTDP [cytosol] | several | - | SLC25A19 | - Closed in the default model.
MAR06334 | ATP [mitochondria] + dUDP [cytosol] -> ATP [cytosol] + dUDP [mitochondria] | several | - | SLC25A19 | 14598172 Closed in the default model.
MAR07828 | dUDP [mitochondria] + dUTP [cytosol] -> dUDP [cytosol] + dUTP [mitochondria] | several | - | SLC25A19 | - Closed in the default model.
MAR06337 | ADP [mitochondria] + dUDP [cytosol] -> ADP [cytosol] + dUDP [mitochondria] | several | - | SLC25A19 | 14598172 Closed in the default model.
MAR07835 | dTTP [cytosol] + dUDP [mitochondria] -> dTTP [mitochondria] + dUDP [cytosol] | several | - | SLC25A19 | - Closed in the default model.
MAR07858 | dUDP [cytosol] -> dUDP [nucleus] | several | - | - | - Closed in the default model.
MAR07839 | dATP [cytosol] + dUDP [mitochondria] -> dATP [mitochondria] + dUDP [cytosol] | several | - | SLC25A19 | - Closed in the default model.
MAR07842 | dCTP [cytosol] + dUDP [mitochondria] -> dCTP [mitochondria] + dUDP [cytosol] | several | - | SLC25A19 | - Closed in the default model.
MAR07849 | dGTP [cytosol] + dUDP [mitochondria] -> dGTP [mitochondria] + dUDP [cytosol] | several | - | SLC25A19 | - Closed in the default model.
MAR07853 | dATP [cytosol] + dGDP [mitochondria] -> dATP [mitochondria] + dGDP [cytosol] | several | - | SLC25A19 | - Closed in the default model.
MAR09179 | D-ornithine [cytosol] -> D-ornithine [peroxisome] | several | - | - | - Closed in the default model.
Transport of Ornithine, Peroxisomal | D-ornithine [peroxisome] + H+ [cytosol] <-> D-ornithine [cytosol] + H+ [peroxisome] | several | - | - | 12807890
MAR05424 | N-acetylneuraminate [cytosol] <-> N-acetylneuraminate [nucleus] | several | - | - | -
MAR08828 | PI pool [cytosol] <-> PI pool [nucleus] | several | - | - | -
MAR08894 | GMP [cytosol] -> GMP [nucleus] | several | - | - | - Closed in the default model.
MAR07196 | H+ [cytosol] + N-acetylneuraminate [cytosol] <-> H+ [lysosome] + N-acetylneuraminate [lysosome] | several | - | SLC17A5 | -
MAR07727 | GMP [cytosol] -> GMP [lysosome] | several | - | - | - Closed in the default model.
MAR07331 | GMP [cytosol] <-> GMP [Golgi apparatus] | several | - | - | -
MAR07733 | GDP-L-fucose [cytosol] + GMP [Golgi apparatus] <-> GDP-L-fucose [Golgi apparatus] + GMP [cytosol] | several | - | SLC35C1 | -
MAR01672 | 7alpha-hydroxycholest-4-en-3-one [cytosol] <-> 7alpha-hydroxycholest-4-en-3-one [endoplasmic reticulum] | several | - | - | 12543708
Active Transport | 7alpha-hydroxycholest-4-en-3-one [endoplasmic reticulum] + ATP [endoplasmic reticulum] + H2O [endoplasmic reticulum] -> 7alpha-hydroxycholest-4-en-3-one [cytosol] + ADP [endoplasmic reticulum] + H+ [endoplasmic reticulum] + Pi [endoplasmic reticulum] | several | - | - | 12543708 Closed in the default model.
Transport of 7Alpha-Hydroxycholest-4-En-3-One, Active Transport | 7alpha-hydroxycholest-4-en-3-one [cytosol] + ATP [cytosol] + H2O [cytosol] -> ADP [cytosol] + H+ [cytosol] + Pi [cytosol] + 7alpha-hydroxycholest-4-en-3-one [extracellular] | several | - | ABCB11 or ABCC3 or ABCC11 | 19498215 Closed in the default model.
Transport of 7Alpha-Hydroxycholest-4-En-3-One, Sodium Symport | 7alpha-hydroxycholest-4-en-3-one [cytosol] + Na+ [cytosol] -> Na+ [extracellular] + 7alpha-hydroxycholest-4-en-3-one [extracellular] | several | - | SLC10A1 | 19498215 Closed in the default model.
MAR05203 | apoB100 [cytosol] -> apoB100 [endoplasmic reticulum] | several | - | - | 12006608 Closed in the default model.
MAR05211 | apoE [cytosol] -> apoE [endoplasmic reticulum] | several | - | - | 12006608 Closed in the default model.
MAR09177 | etiocholanolone [cytosol] <-> etiocholanolone [endoplasmic reticulum] | several | - | - | -
Transport of 3Alpha-Hydroxy-5Beta-Androstan-17-One, Endoplasmatic Reticulum | ATP [cytosol] + etiocholanolone [endoplasmic reticulum] + H2O [cytosol] -> ADP [cytosol] + etiocholanolone [cytosol] + H+ [cytosol] + Pi [cytosol] | several | - | - | 15290871 Closed in the default model.
Transport of 3Alpha-Hydroxy-5Beta-Androstan-17-One, Extracellular | ATP [cytosol] + etiocholanolone [cytosol] + H2O [cytosol] -> ADP [cytosol] + etiocholanolone [extracellular] + H+ [cytosol] + Pi [cytosol] | several | - | ABCB1 | 15290871 Closed in the default model.
Transport of Pristanoyl Coenzyme A, Peroxisomal | Pristanoyl Coenzyme A [peroxisome] -> Pristanoyl Coenzyme A [cytosol] | several | - | - | - Closed in the default model.
Transport of Pristanoylcoa from Cytosol to Peroxisomes. | ATP [cytosol] + H2O [cytosol] + Pristanoyl Coenzyme A [cytosol] -> ADP [cytosol] + H+ [cytosol] + Pi [cytosol] + Pristanoyl Coenzyme A [peroxisome] | several | - | ABCD3 | 11356164
Phosphatidylserine Flippase | ATP [cytosol] + H2O [cytosol] + PS-LD pool [extracellular] -> ADP [cytosol] + H+ [cytosol] + Pi [cytosol] + PS-LD pool [cytosol] | several | - | ATP8A1 or ATP10A | 10198212, 10856717, 11353404 Closed in the default model.
Phosphatidylserine Flippase | ATP [cytosol] + H2O [cytosol] + PS-LD pool [cytosol] -> ADP [cytosol] + H+ [cytosol] + Pi [cytosol] + PS-LD pool [mitochondria] | several | - | ATP8A1 or ATP10A | 10198212, 10856717, 11353404 Closed in the default model.
Transport of Phosphatidylserine | PS-LD pool [extracellular] <-> PS-LD pool [cytosol] | several | 2.7.8.8 | - | -
Phosphatidylserine Transport by ABCa1 | ATP [cytosol] + H2O [cytosol] + PS-LD pool [cytosol] -> ADP [cytosol] + H+ [cytosol] + Pi [cytosol] + PS-LD pool [extracellular] | several | - | ABCA1 | - Closed in the default model.
Cholesterol Ester Transporter | cholesterol-ester pool [extracellular] <-> cholesterol-ester pool [cytosol] | several | - | - | 12840657
Transport of Cholesterol Ester | cholesterol-ester pool [cytosol] -> cholesterol-ester pool [extracellular] | several | - | - | - Closed in the default model.
Free Diffusion | HCO3- [cytosol] -> HCO3- [mitochondria] | several | - | - | 911815 Closed in the default model.
Release of B12 by SIMPle Diffusion | cobamide-coenzyme [cytosol] -> cobamide-coenzyme [extracellular] | several | - | - | - Closed in the default model.
Transport of Adenosylcobalamin into the Intestine | cobamide-coenzyme [extracellular] -> cobamide-coenzyme [cytosol] | several | - | CUBN and CBLIF and AMN | 19832808 Closed in the default model.
Transport of Glycylproline by the Apical Pept1 Amino Acid Transporters | H+ [extracellular] + Glycylproline [extracellular] -> H+ [cytosol] + Glycylproline [cytosol] | several | - | SLC15A1 | 7858848, 14965252, 14977407, 10330047 Closed in the default model.
Transport of Glycylproline | Glycylproline [cytosol] -> Glycylproline [extracellular] | several | - | - | 24870542 Closed in the default model.
Hydrolysis of Prolylglycine | H2O + Glycylproline -> glycine + proline | cytosol | - | PEPD | 14580160, 2317925, 18340504 Closed in the default model.
Transport of Leucylleucine by the Apical Pept1 Amino Acid Transporters | H+ [extracellular] + Leucylleucine [extracellular] -> H+ [cytosol] + Leucylleucine [cytosol] | several | - | SLC15A1 | 7858848, 14965252, 14977407, 10330047 Closed in the default model.
Transport of Leucylleucine, Reversible | Leucylleucine [cytosol] <-> Leucylleucine [extracellular] | several | - | - | 24870542